m9-EX_glcn_e:7.44Context_Model (extrevaro/e-merlin): Aromatic Compounds Degradation, B Ketoadipate pathway
Organism: Pseudomonas putida KT2440
19 reactions and 22 genes.
The model file names no subsystems; reactions are grouped by the subsystem or pathway that their identifiers have in BiGG, VMH, KEGG or MetaCyc, so a group may be only a fragment of its pathway.

1. Feruloyl coenzyme A synthetase  AMP forming (CAFFCOA), EC 6.2.1.12
   3,4-Dihydroxy-trans-cinnamate + ATP C10H12N5O13P3 + CoA -> AMP C10H12N5O7P + Caffeoyl-CoA + Diphosphate  (cytosol)
   Genes: PP_3356

2. Enoyl CoA hydratasealdolase (CACOAHA)
   Caffeoyl-CoA + H2O -> 3,4-dihydroxybenzaldehyde + Acetyl-CoA  (cytosol)
   Genes: PP_3358

3. Vanillin NAD oxidoreductase  34dhbald (VNDH_3)
   3,4-dihydroxybenzaldehyde + H2O + NAD+ -> 3,4-Dihydroxybenzoate + 2 H+ + NADH  (cytosol)
   Genes: PP_3357

4. Dehydroshikimate dehydratase (DHSKDH), EC 4.2.1.118
   3-Dehydroshikimate -> 3,4-Dihydroxybenzoate + H2O  (cytosol)
   Genes: PP_2554

5. Benzoate 1,2-dioxygenase (BZ12DOX), EC 1.14.12.10
   Benzoate + H+ + O2 + NADH -> Cis-1,2-Dihydroxycyclohexa-3,5-diene-1-carboxylate + NAD+  (cytosol)
   Genes: (PP_3161 and PP_3162 and PP_3163) or (pWW0_100 and pWW0_101 and pWW0_102)

6. 1,2-dihydrodihydroxybenzoate dehydrogenase (BZDIOLDH), EC 1.3.1.25
   Cis-1,2-Dihydroxycyclohexa-3,5-diene-1-carboxylate + NAD+ -> CO2 + Catechol + NADH  (cytosol)
   Genes: PP_3164 or pWW0_099

7. Catechol 1,2-dioxygenase; (CATDOX), EC 1.13.11.1
   Catechol + O2 -> Cis,cis-Muconate + 2 H+  (cytosol)
   Genes: PP_3166 or PP_3713

8. Muconate cycloisomerase (MUCCYCI), EC 5.5.1.1
   Cis,cis-Muconate + H+ <-> Mucolactone  (cytosol)
   Genes: PP_3715

9. Mucolactone isomerase (MUCLI), EC 5.3.3.4
   Mucolactone <-> 5-Oxo-4,5-dihydrofuran-2-acetate  (cytosol)
   Genes: PP_3714

10. 3-oxoadipate enol-lactone hydrolase (OXOAEL), EC 3.1.1.24
   5-Oxo-4,5-dihydrofuran-2-acetate + H2O -> 3-Oxoadipate + H+  (cytosol)
   Genes: PP_1380

11. Coniferyl alcohol dehydrogenase (COALCDH)
   Coniferol + NAD+ -> Coniferyl aldehyde + H+ + NADH  (cytosol)
   Genes: PP_2426

12. Coniferyl aldehyde dehydrogenase (COALDDH), EC 1.2.1.68
   Coniferyl aldehyde + H2O + NAD+ -> Ferulate + 2 H+ + NADH  (cytosol)
   Genes: PP_5120

13. Feruloyl coenzyme A synthetase  AMP forming (FERULCOAS), EC 6.2.1.12, 6.2.1.34
   ATP C10H12N5O13P3 + CoA + Ferulate -> AMP C10H12N5O7P + Feruloyl-CoA + Diphosphate  (cytosol)
   Genes: PP_3356

14. Enoyl coa hydratasealdolase (FCOAHA), EC 4.1.2.41
   Feruloyl-CoA + H2O -> Acetyl-CoA + Vanillin  (cytosol)
   Genes: PP_3358

15. VanillinNAD oxidoreductase (VNDH), EC 1.2.1.67
   H2O + NAD+ + Vanillin -> 2 H+ + NADH + Vanillate  (cytosol)
   Genes: PP_3357

16. 4-Coumarate:Coa Ligase (AMP-Forming) (4CMCOAS), EC 6.2.1.12
   Trans 4 Hydroxycinnamate C9H7O3 + ATP C10H12N5O13P3 + CoA -> P coumaroyl CoA C30H38N7O18P3S1 + AMP C10H12N5O7P + Diphosphate  (cytosol)
   Genes: PP_3356

17. Enoyl CoA hydratasealdolase (COCOAHA)
   P coumaroyl CoA C30H38N7O18P3S1 + H2O -> 4-Hydroxybenzaldehyde + Acetyl-CoA  (cytosol)
   Genes: PP_3358

18. 4-CARBOXYMUCONOLACTONE-DECARBOXYLASE-RXN (4CMLCL_kt), EC 4.1.1.44
   4-Carboxymuconolactone + H+ -> 5-Oxo-4,5-dihydrofuran-2-acetate + CO2  (cytosol)
   Genes: PP_1381 or PP_3648

19. 4 hydroxybenzoate NADPHoxygen oxidoreductase  3 hydroxylating (4HBHYOX), EC 1.14.13.2, 1.14.13.33
   4-Hydroxybenzoate + H+ + O2 + NADPH -> 3,4-Dihydroxybenzoate + H2O + NADP+  (cytosol)
   Genes: PP_3537

Genes: PP_3164, pWW0_099, PP_3358, PP_3356, PP_3166, PP_3713, PP_2554, PP_3715, PP_3714, PP_1380, PP_3357, PP_3161, PP_3162, PP_3163, pWW0_100, pWW0_101, pWW0_102, PP_2426, PP_5120, PP_1381, PP_3648, PP_3537